One subsystem of gapseq_com (YunliEricHsieh/IMIC), a genome-scale metabolic model of an organism or community that the file does not name: 30 reactions and 35 genes.
The model file names no subsystems; reactions are grouped by the subsystem or pathway that their identifiers have in BiGG, VMH, KEGG or MetaCyc, so a group may be only a fragment of its pathway.

1. ATP:D-glucose 6-phosphotransferase
   D-Glucose-c0 + ATP-c0 -> H+-c0 + D-glucose-6-phosphate-c0 + ADP-c0  (c 8)
   Genes: HLX50_12885

2. D-glucose-6-phosphate aldose-ketose-isomerase
   D-glucose-6-phosphate-c0 -> D-fructose-6-phosphate-c0  (c 8)
   Genes: HLX50_01315 or HLX50_08790 or HLX50_21035

3. ATP:D-fructose-6-phosphate 1-phosphotransferase
   D-fructose-6-phosphate-c0 + ATP-c0 -> H+-c0 + D-fructose-1,6-bisphosphate-c0 + ADP-c0  (c 8)
   Genes: HLX50_09425

4. D-fructose-1,6-bisphosphate D-glyceraldehyde-3-phosphate-lyase (glycerone-phosphate-forming)
   D-fructose-1,6-bisphosphate-c0 -> Glyceraldehyde3-phosphate-c0 + Glycerone-phosphate-c0  (c 8)
   Genes: HLX50_03260 or HLX50_14990 or HLX50_20295 or HLX50_22670

5. D-fructose-1,6-bisphosphate D-glyceraldehyde-3-phosphate-lyase (glycerone-phosphate-forming)
   Glyceraldehyde3-phosphate-c0 + Glycerone-phosphate-c0 -> D-fructose-1,6-bisphosphate-c0  (c 8)
   Genes: HLX50_00995

6. sn-Glycerol-3-phosphate:NAD+ 2-oxidoreductase
   H+-c0 + NADH-c0 + Glycerone-phosphate-c0 -> Glycerol-3-phosphate-c0 + NAD-c0  (c 8)
   Genes: HLX50_12310

7. Sedoheptulose 1,7-bisphosphate D-glyceraldehyde-3-phosphate-lyase
   D-Erythrose4-phosphate-c0 + Glycerone-phosphate-c0 -> Sedoheptulose 1,7-bisphosphate-c0  (c 8)
   Genes: HLX50_20590

8. Sedoheptulose 1,7-bisphosphate D-glyceraldehyde-3-phosphate-lyase
   Sedoheptulose 1,7-bisphosphate-c0 -> D-Erythrose4-phosphate-c0 + Glycerone-phosphate-c0  (c 8)
   Genes: HLX50_07790

9. D-Fructose 1-phosphate D-glyceraldehyde-3-phosphate-lyase
   D-Glyceraldehyde-c0 + Glycerone-phosphate-c0 -> D-fructose-1-phosphate-c0  (c 8)
   Genes: HLX50_05355 or HLX50_09775 or HLX50_10420 or HLX50_18945 or HLX50_19225

10. D-Fructose 1-phosphate D-glyceraldehyde-3-phosphate-lyase
   D-fructose-1-phosphate-c0 -> D-Glyceraldehyde-c0 + Glycerone-phosphate-c0  (c 8)

11. CTP:D-fructose-6-phosphate 1-phosphotransferase
   CTP-c0 + D-fructose-6-phosphate-c0 -> H+-c0 + CDP-c0 + D-fructose-1,6-bisphosphate-c0  (c 8)

12. UTP:D-fructose-6-phosphate 1-phosphotransferase
   UTP-c0 + D-fructose-6-phosphate-c0 -> H+-c0 + UDP-c0 + D-fructose-1,6-bisphosphate-c0  (c 8)
   Genes: HLX50_12020

13. ITP:D-fructose-6-phosphate 1-phosphotransferase
   ITP-c0 + D-fructose-6-phosphate-c0 -> H+-c0 + IDP-c0 + D-fructose-1,6-bisphosphate-c0  (c 8)
   Genes: HLX50_01315 or HLX50_08790 or HLX50_21035

14. D-glucose-6-phosphate aldose-ketose-isomerase
   D-fructose-6-phosphate-c0 -> D-glucose-6-phosphate-c0  (c 8)
   Genes: HLX50_08390

15. alpha-D-Glucose 6-phosphate ketol-isomerase
   D-glucose-6-phosphate-c0 -> beta-D-Glucose 6-phosphate-c0  (c 8)
   Genes: HLX50_05355 or HLX50_09775 or HLX50_10420 or HLX50_18945 or HLX50_19225

16. beta-D-Glucose 6-phosphate ketol-isomerase
   beta-D-Glucose 6-phosphate-c0 -> D-fructose-6-phosphate-c0  (c 8)
   Genes: HLX50_08110

17. beta-D-Glucose 6-phosphate ketol-isomerase
   D-fructose-6-phosphate-c0 -> beta-D-Glucose 6-phosphate-c0  (c 8)
   Genes: HLX50_09790

18. alpha-D-Glucose 6-phosphate ketol-isomerase
   beta-D-Glucose 6-phosphate-c0 -> D-glucose-6-phosphate-c0  (c 8)
   Genes: HLX50_04270 or HLX50_22380

19. alpha-D-Glucose 6-phosphate ketol-isomerase
   D-fructose-6-phosphate-c0 -> alpha-D-Glucose 6-phosphate-c0  (c 8)
   Genes: HLX50_07270

20. alpha-D-Glucose 6-phosphate ketol-isomerase
   alpha-D-Glucose 6-phosphate-c0 -> D-fructose-6-phosphate-c0  (c 8)
   Genes: HLX50_09540 or HLX50_09810

21. ATP:beta-D-glucose 6-phosphotransferase
   beta-D-Glucose-c0 + ATP-c0 -> H+-c0 + beta-D-Glucose 6-phosphate-c0 + ADP-c0  (c 8)
   Genes: HLX50_04480

22. ATP:Sedoheptulose 7-phosphate 1-phosphotransferase
   ATP-c0 + Sedoheptulose7-phosphate-c0 -> H+-c0 + ADP-c0 + Sedoheptulose 1,7-bisphosphate-c0  (c 8)
   Genes: HLX50_05355 or HLX50_09775 or HLX50_10420 or HLX50_18945 or HLX50_19225

23. CTP:Sedoheptulose 7-phosphate 1-phosphotransferase
   CTP-c0 + Sedoheptulose7-phosphate-c0 -> H+-c0 + CDP-c0 + Sedoheptulose 1,7-bisphosphate-c0  (c 8)
   Genes: HLX50_12035

24. UTP:Sedoheptulose 7-phosphate 1-phosphotransferase
   UTP-c0 + Sedoheptulose7-phosphate-c0 -> H+-c0 + UDP-c0 + Sedoheptulose 1,7-bisphosphate-c0  (c 8)
   Genes: HLX50_20835

25. ITP:Sedoheptulose 7-phosphate 1-phosphotransferase
   ITP-c0 + Sedoheptulose7-phosphate-c0 -> H+-c0 + IDP-c0 + Sedoheptulose 1,7-bisphosphate-c0  (c 8)

26. ATP:D-tagatose-6-phosphate 1-phosphotransferase
   D-Tagatose 6-phosphate-c0 + ATP-c0 -> H+-c0 + D-Tagatose 1,6-biphosphate-c0 + ADP-c0  (c 8)
   Genes: HLX50_20565

27. CTP:D-Tagatose 6-phosphate 1-phosphotransferase
   CTP-c0 + D-Tagatose 6-phosphate-c0 -> H+-c0 + CDP-c0 + D-Tagatose 1,6-biphosphate-c0  (c 8)
   Genes: HLX50_01260

28. UTP:D-Tagatose 6-phosphate 1-phosphotransferase
   UTP-c0 + D-Tagatose 6-phosphate-c0 -> H+-c0 + UDP-c0 + D-Tagatose 1,6-biphosphate-c0  (c 8)
   Genes: HLX50_22225 or HLX50_23180

29. ITP:D-Tagatose 6-phosphate 1-phosphotransferase
   ITP-c0 + D-Tagatose 6-phosphate-c0 -> H+-c0 + D-Tagatose 1,6-biphosphate-c0 + IDP-c0  (c 8)
   Genes: HLX50_22225 or HLX50_23180

30. ATP:alpha-D-glucose 6-phosphotransferase
   alpha-D-Glucose-c0 + ATP-c0 -> H+-c0 + alpha-D-Glucose 6-phosphate-c0 + ADP-c0  (c 8)
   Genes: HLX50_09170

Subsystem: 1,3-propanediol biosynthesis (engineered)